One subsystem of AGORA2 Escherichia coli KTE56, a genome-scale metabolic model of Escherichia coli KTE56, version 2.01: 32 reactions and 61 genes.

- (3S)-citramalyl-CoA(5-) <-> Water + itaconyl-CoA(5-) in the cytosol. L-Citramalyl-CoA hydro-lyase, encoded by A1SK_RS13645.
- Aminoacetaldehyde + Water + Nicotinamide adenine dinucleotide <-> Glycine + 2 proton + Nicotinamide adenine dinucleotide - reduced in the cytosol. aldehyde dehydrogenase (aminoacetaldehyde, nad[c]) (EC 1.2.1.3), encoded by WP_000153502.1 or WP_000183976.1.
- (R)-Acetoin <-> (S)-Acetoin in the cytosol. (R)-Acetoin racemase, encoded by A1SK_RS15335 or WP_000816280.1.
- Carbon dioxide + Nicotinamide adenine dinucleotide - reduced + Succinyl-CoA -> 2-Oxoglutarate + Coenzyme A + Nicotinamide adenine dinucleotide in the cytosol. 2-Oxogluterate synthase (EC 1.2.4.2, 1.8.1.4, 2.3.1.61), encoded by A1SK_RS06850 or A1SK_RS06845.
- D-Glyceraldehyde + proton + Nicotinamide adenine dinucleotide - reduced <-> Glycerol + Nicotinamide adenine dinucleotide in the cytosol. alcohol dehydrogenase (glycerol) (EC 1.1.1.1), encoded by A1SK_RS10685 or A1SK_RS04170 or A1SK_RS14215 or A1SK_RS08645 or A1SK_RS03130 or WP_001058802.1.
- Water + (S)-lactaldehyde + Nicotinamide adenine dinucleotide -> 2 proton + L-lactate + Nicotinamide adenine dinucleotide - reduced in the cytosol. Lactaldehyde Dehydrogenase (EC 1.2.1.22), encoded by A1SK_RS14220 or A1SK_RS03460.
- L-lactate -> Acetaldehyde + Formate in the cytosol. S lactate acetaldehyde lyase formate forming, encoded by A1SK_RS10140.
- Acetaldehyde + Coenzyme A + Nicotinamide adenine dinucleotide <-> Acetyl-CoA + proton + Nicotinamide adenine dinucleotide - reduced in the cytosol. acetaldehyde dehydrogenase (acetylating) (EC 1.2.1.10), encoded by A1SK_RS04170 or WP_000044314.1 or A1SK_RS19765.
- Acetyl-CoA + Carboxybiotin-carboxyl-carrier protein -> Holocarboxylase (biotin covalent bound to Lys residue of apoC) + Malonyl-CoA in the cytosol. Acetyl-CoA:carbon-dioxide ligase (ADP-forming) (EC 6.4.1.2), encoded by A1SK_RS09170 and A1SK_RS20320.
- Acetyl-CoA + Carbon dioxide + Reduced ferredoxin <-> Coenzyme A + Oxidized ferredoxin + proton + Pyruvate in the cytosol. Pyruvate-flavodoxin oxidoreductase (EC 1.2.7.-) (EC 1.2.7.1), encoded by A1SK_RS03630.
- Propanal + Pyruvate <-> 4-Hydroxy-2-oxohexanoate in the cytosol. 4-hydroxy-2-oxohexanoate pyruvate-lyase (propanal-forming), encoded by WP_001013499.1 or A1SK_RS08520.
- D-lactate + Nicotinamide adenine dinucleotide <-> proton + Nicotinamide adenine dinucleotide - reduced + Pyruvate in the cytosol. D-Lactate Dehydrogenase (EC 1.1.1.28), encoded by (A1SK_RS21240 or A1SK_RS03615) or (A1SK_RS21240 or A1SK_RS03615).
- Coenzyme A + Pyruvate -> Acetyl-CoA + Formate in the cytosol. pyruvate formate lyase (EC 2.3.1.54), encoded by (A1SK_RS12410 or A1SK_RS25330 or A1SK_RS06355 or A1SK_RS16655) or (A1SK_RS05735 or A1SK_RS06350).
- Acetyl-CoA + hydrogenphosphate <-> Acetyl phosphate + Coenzyme A in the cytosol. phosphotransacetylase (EC 2.3.1.8), encoded by WP_000086722.1 or A1SK_RS20415.
- Acetate + ATP <-> Acetyl phosphate + ADP in the cytosol. acetate kinase (EC 2.7.2.1), encoded by (WP_000095707.1 or A1SK_RS20420 or A1SK_RS16650) or (WP_001295545.1 or A1SK_RS16650).
- Acetyl phosphate + Water -> Acetate + proton + hydrogenphosphate in the cytosol. acylphosphatase (2) (EC 3.6.1.7), encoded by A1SK_RS05400.
- Acetate + Diphosphate -> Acetyl phosphate + hydrogenphosphate in the cytosol. Pyrophosphate:acetate phosphotransferase, encoded by A1SK_RS07730 or WP_000661619.1 or A1SK_RS08655 or WP_000855388.1.
- Formate + proton -> Carbon dioxide + Hydrogen in the cytosol. Formate-hydrogen lyase (EC 1.2.1.2, 1.12.1.2), no gene assigned.
- Water + Pyruvate + Ubiquinone-8 -> Acetate + Carbon dioxide + Ubiquinol-8 in the cytosol. pyruvate oxidase (EC 1.2.2.2), encoded by A1SK_RS05890.
- 2 Ferricytochrome c + L-lactate -> 2 Ferrocytochrome C + 2 proton + Pyruvate in the cytosol. L-Lactate dehydrogenase, irreversible, encoded by A1SK_RS14120.
- L-lactate + Ubiquinone-8 -> Pyruvate + Ubiquinol-8 in the cytosol. L-Lactate dehydrogenase (ubiquinone) (EC 1.1.2.3), encoded by A1SK_RS14120.
- L-lactate + Menaquinone 8 -> Menaquinol 8 + Pyruvate in the cytosol. L-Lactate dehydrogenase (menaquinone) (EC 1.1.2.3), encoded by A1SK_RS14120.
- glycolaldehyde + proton + Nicotinamide adenine dinucleotide - reduced <-> 1,2-Ethanediol + Nicotinamide adenine dinucleotide in the cytosol. Lactaldehyde reductase (glycolaldehyde), encoded by WP_000013588.1 or A1SK_RS18230.
- L-malate + Nicotinamide adenine dinucleotide phosphate -> Carbon dioxide + Nicotinamide adenine dinucleotide phosphate - reduced + Pyruvate in the cytosol. Malic Enzyme (NADP) (EC 1.1.1.40), encoded by WP_000342642.1 or A1SK_RS19725.
- glycerone + Phosphoenolpyruvate -> Dihydroxyacetone phosphate + Pyruvate in the cytosol. Dihydroxyacetone phosphotransferase (EC 2.7.1.121), encoded by A1SK_RS04380 or A1SK_RS04380 or A1SK_RS04380 or A1SK_RS04375 or A1SK_RS04380 or A1SK_RS04370.
- Dihydroxyacetone phosphate -> methylglyoxal + hydrogenphosphate in the cytosol. Methylglyoxal Synthase (EC 4.2.3.3), encoded by WP_000424181.1 or A1SK_RS05425.
- Reduced glutathione + methylglyoxal -> (R)-S-lactoylglutathionate(1-) in the cytosol. Lactoylglutathione Lyase (EC 4.4.1.5), encoded by A1SK_RS01935 or WP_001237796.1.
- Water + (R)-S-lactoylglutathionate(1-) -> Reduced glutathione + proton + D-lactate in the cytosol. Hydroxyacylglutathione Hydrolase (EC 3.1.2.6), encoded by A1SK_RS09040 or WP_001052717.1.
- 2 Ferricytochrome c + D-lactate -> 2 Ferrocytochrome C + 2 proton + Pyruvate in the cytosol. D-Lactate dehydrogenase irreversible (EC 1.1.2.4, 1.1.2.5), encoded by A1SK_RS21240 or A1SK_RS03615.
- D-lactate + Ubiquinone-8 -> Pyruvate + Ubiquinol-8 in the cytosol. D-lactate dehydrogenase (EC 1.1.2.4), encoded by A1SK_RS21240 or A1SK_RS03615.
- Carbon dioxide + Water + Phosphoenolpyruvate -> proton + Oxaloacetate + hydrogenphosphate in the cytosol. phosphoenolpyruvate carboxylase (EC 4.1.1.31), encoded by A1SK_RS12390 or WP_001005586.1.
- Oxaloacetate + Diphosphate -> Carbon dioxide + Phosphoenolpyruvate + hydrogenphosphate in the cytosol. Pyrophosphate:oxaloacetate carboxy-lyase (transphosphorylating), encoded by A1SK_RS17740 or WP_000122080.1.

Subsystem: Pyruvate metabolism